AGORA 1.03 Staphylococcus cohnii hu-01: Tryptophan metabolism
Organism: Staphylococcus cohnii hu-01
13 reactions and 20 genes.

1. Acetyl Coenzyme A C-Acetyltransferase, EC 2.3.1.9
   2 Acetyl-CoA <-> Acetoacetyl-CoA + CoA  (cytosol)
   Genes: g.213837.CDS.4866 or (g.213837.CDS.3636 or g.213837.CDS.2837 or g.213837.CDS.3896) or (g.213837.CDS.3896 or g.213837.CDS.3636 or g.213837.CDS.2837)

2. anthranilate synthase, EC 4.1.3.27
   chorismate + L-glutamine -> anthranilate + L-glutamate(1-) + H+ + pyruvate  (cytosol)
   Genes: ((g.213837.CDS.5607 or g.213837.CDS.4098) and g.213837.CDS.5147) or g.213837.CDS.3889

3. anthranilate phosphoribosyltransferase, EC 2.4.2.18
   anthranilate + 5-Phospho-alpha-D-ribose 1-diphosphate -> Diphosphate + N-(5-Phospho-D-ribosyl)anthranilate  (cytosol)
   Genes: g.213837.CDS.5739

4. phosphoribosylanthranilate isomerase, EC 5.3.1.24
   N-(5-Phospho-D-ribosyl)anthranilate <-> 1-(2-Carboxyphenylamino)-1-deoxy-D-ribulose 5-phosphate  (cytosol)
   Genes: g.213837.CDS.5206

5. indole-3-glycerol-phosphate synthase, EC 4.1.1.48
   1-(2-Carboxyphenylamino)-1-deoxy-D-ribulose 5-phosphate + H+ -> C-(3-Indolyl)-glycerol 3-phosphate + CO2 + H2O  (cytosol)
   Genes: g.213837.CDS.5315

6. tryptophan synthase (indoleglycerol phosphate), EC 4.2.1.20
   C-(3-Indolyl)-glycerol 3-phosphate + L-serine -> Glyceraldehyde 3-phosphate + H2O + L-tryptophan  (cytosol)
   Genes: (g.213837.CDS.5712 and g.213837.CDS.5088) or g.213837.CDS.5441

7. Tryptophan 2-monooxygenase
   O2 + L-tryptophan <-> CO2 + H2O + Indole-3-acetamide  (cytosol)
   Genes: g.213837.CDS.1136 or g.213837.CDS.2122

8. L-Tryptophan:Oxygen 2, 3-Oxidoreductase (Decyclizing), EC 1.13.11.11, 1.13.11.52
   O2 + L-tryptophan -> N-formyl-L-kynurenine  (cytosol)
   Genes: g.213837.CDS.2708 or g.213837.CDS.2708

9. N-Formyl-L-Kynurenine Amidohydrolase, EC 3.5.1.9
   N-formyl-L-kynurenine + H2O -> L-kynurenine + Formate + H+  (cytosol)
   Genes: g.213837.CDS.2598 or g.213837.CDS.3416

10. tryptophan synthase (indoleglycerol phosphate), EC 4.1.2.8, 4.2.1.20
   C-(3-Indolyl)-glycerol 3-phosphate -> Glyceraldehyde 3-phosphate + Indole  (cytosol)
   Genes: (g.213837.CDS.5712 and g.213837.CDS.5088) or g.213837.CDS.5441

11. tryptophan synthase (indole), EC 4.2.1.122, 4.2.1.20
   Indole + L-serine -> H2O + L-tryptophan  (cytosol)
   Genes: (g.213837.CDS.5088 and g.213837.CDS.5712) or g.213837.CDS.5441

12. anthranilate synthase 2, EC 4.1.3.27
   chorismate + Ammonium -> anthranilate + H2O + H+ + pyruvate  (cytosol)
   Genes: (g.213837.CDS.5147 and (g.213837.CDS.5607 or g.213837.CDS.4098)) or g.213837.CDS.3889

13. 3-Hydroxy-L-Kynurenine Hydrolase, EC 3.7.1.3
   H2O + 3-hydroxy-L-kynurenine -> 3-hydroxyanthranilate + L-alanine  (cytosol)
   Genes: g.213837.CDS.2482